Methylglyoxal Metabolism in Escherichia coli str. K-12 substr. MG1655
Subsystem of ReBMPyr (HelgeMonsson/MasterThesis), a genome-scale metabolic model of Escherichia coli str. K-12 substr. MG1655. It holds 9 reactions and 10 genes.
The model file names no subsystems; reactions are grouped by the subsystem or pathway that their identifiers have in BiGG, VMH, KEGG or MetaCyc, so a group may be only a fragment of its pathway.

reaction | equation | compartment | EC | gene rule | PMID
Aminoacetone:oxygen oxidoreductase(deaminating)(flavin-containing) | Aminoacetone + H2O + O2 -> Hydrogen peroxide + Methylglyoxal + Ammonium | cytosol | 1.4.3.21, 1.4.3.4, 1.4.3.6 | - | -
Aldose reductase (methylglyoxal) | H+ + Methylglyoxal + NADPH -> Acetol cytosol + NADP+ | cytosol | 1.1.1, 1.1.1.- | dkgA or dkgB or yeaE or gpr | -
Aldose reductase (methylglyoxal) (nadh) | H+ + Methylglyoxal + NADH -> Acetol cytosol + NAD+ | cytosol | - | ydjG | -
Glyoxalase III | H2O + Methylglyoxal -> H+ + D-Lactate | cytosol | 4.2.1.130 | hchA | -
D-Lactaldehyde:NAD+ 1-oxidoreductase | H+ + Methylglyoxal + NADH -> D-Lactaldehyde + NAD+ | cytosol | 1.1.1.78, 1.1.1.79 | gldA | -
L-Lactaldehyde:NADP+ 1-oxidoreductase | H+ + Methylglyoxal + NADPH -> L-Lactaldehyde + NADP+ | cytosol | 1.1.1.283, 1.2.1.49 | - | -
Lactoylglutathione lyase | Reduced glutathione + Methylglyoxal -> (R)-S-Lactoylglutathione | cytosol | 4.4.1.5 | gloA | -
Hydroxyacylglutathione hydrolase | H2O + (R)-S-Lactoylglutathione -> Reduced glutathione + H+ + D-Lactate | cytosol | 3.1.2.6 | gloB | -
Methylglyoxal synthase | Dihydroxyacetone phosphate -> Methylglyoxal + Phosphate | cytosol | 4.2.3.3 | mgsA | -

Genes: dkgA, dkgB, yeaE, gpr, ydjG, gloB, hchA, gldA, gloA, mgsA